Tryptophan metabolism in Propionibacterium acidifaciens
Subsystem of 556499.3 (emmamglass/ProbioticsAndWomensHealth), a genome-scale metabolic model of Propionibacterium acidifaciens. It holds 11 reactions and 7 genes.
The model file names no subsystems; reactions are grouped by the subsystem or pathway that their identifiers have in BiGG, VMH, KEGG or MetaCyc, so a group may be only a fragment of its pathway.
The model names genes by KEGG entries, such as vei:Veis_0353. These are probably homologs, not this organism's own genes.

1. Indole Acetamide Hydrolase (rxn38702_c), EC 3.5.1.4
   Indole-3-acetamide + H2O -> NH3 + Indoleacetate  (cytosol)
   Genes: vei:Veis_0353 or lagg:B0E33_10030

2. Indole-3-acetaldehyde:NAD+ oxidoreductase (rxn31901_c), EC 1.2.1.3
   Indoleacetaldehyde + H2O + NAD <-> Indoleacetate + NADH + 2 H+  (cytosol)
   Genes: paus:NCTC13651_02003

3. Arylformamidase (rxn34212_c), EC 3.5.1.9
   N-Formylkynurenine + H2O <-> L-Kynurenine + Formate + H+  (cytosol)
   Genes: pacd:EGX94_08950 or ror:RORB6_12700

4. Aryl-formylamine amidohydrolase (rxn03362_c), EC 3.5.1.9
   5-Hydroxy-N-formylkynurenine + H2O <-> 5-Hydroxykynurenine + Formate + H+  (cytosol)
   Genes: pacd:EGX94_08950 or ror:RORB6_12700

5. N-Formylanthranilate amidohydrolase (rxn00729_c), EC 3.5.1.9
   Formylanthranilate + H2O <-> Formate + H+ + Anthranilate  (cytosol)
   Genes: pacd:EGX94_08950 or ror:RORB6_12700

6. Tryptamine:Oxygen Oxidoreductase(Deaminating) (rxn31773_c), EC 1.4.3.22, 1.4.3.4, 1.4.3.6
   Tryptamine + H2O + O2 -> NH3 + H2O2 + Indoleacetaldehyde  (cytosol)
   Genes: pacd:EGX94_08330

7. Serotonin Oxidase (rxn21114_c), EC 1.4.3.4
   Serotonin + H2O + O2 -> NH3 + H2O2 + 5-Hydroxyindoleacetaldehyde  (cytosol)
   Genes: pacd:EGX94_08330

8. 5-Hydroxyindoleacetaldehyde:NAD+ oxidoreductase (rxn33432_c), EC 1.2.1.3
   5-Hydroxyindoleacetaldehyde + H2O + NAD <-> 5-Hydroxyindoleacetate + NADH + 2 H+  (cytosol)
   Genes: paus:NCTC13651_02003

9. 3-Hydroxykynurenamine:Oxygen Oxidoreductase(Deaminating)(Flavin-Containing) (rxn03358_c), EC 1.4.3.4
   3-Hydroxykynurenamine + O2 -> Quinoline-4,8-diol + NH3 + H2O2  (cytosol)
   Genes: pacd:EGX94_08330

10. 5-Hydroxykynurenamine:Oxygen Oxidoreductase(Deaminating)(Flavin-Containing) (rxn03359_c), EC 1.4.3.4
   5-Hydroxykynurenamine + O2 -> Quinoline-4,6-diol + NH3 + H2O2  (cytosol)
   Genes: pacd:EGX94_08330

11. 2-Aminomuconate Aminohydrolase (rxn02743_c), EC 3.5.99.5
   o-Aminomuconate + H2O -> 4-Oxalocrotonate + NH3  (cytosol)
   Genes: sufl:FIL70_14010

Genes: paus:NCTC13651_02003, vei:Veis_0353, lagg:B0E33_10030, pacd:EGX94_08950, ror:RORB6_12700, pacd:EGX94_08330, sufl:FIL70_14010